MetaCyc:glycolysis IV in an organism or community that the file does not name
Subsystem of Model Exported from COBRA Toolbox (emilpaulitz/PCM), a genome-scale metabolic model of an organism or community that the file does not name. It holds 27 reactions and 16 genes.

- Adenosine 5-diphosphate + Phosphoenolpyruvate + H+, proton + 0.00453322 prot_G00278 + 0.00471191 prot_G00754 → Adenosine 5-triphosphate + Pyruvate in the chloroplast. Pyr kinase (EC 2.7.1.40), encoded by ATShahdara_1G38980 and ATShahdara_3G32250.
- Adenosine 5-triphosphate + H+, proton + D-Fructose 6-phosphate + 0.226403 prot_G00479 → Adenosine 5-diphosphate + Fructose 1,6-bisphosphate in the chloroplast. ATP:D-fructose-6-phosphate 1-phosphotransferase (EC 2.7.1.11), encoded by ATShahdara_2G21640.
- Adenosine 5-diphosphate + Phosphoenolpyruvate + H+, proton + 0.00471191 prot_G00754 + 0.00459929 prot_G01466 → Adenosine 5-triphosphate + Pyruvate in the chloroplast. Pyr kinase (EC 2.7.1.40), encoded by ATShahdara_3G32250 and ATShahdara_5G51760.
- Adenosine 5-triphosphate + H+, proton + D-Fructose 6-phosphate + 0.226306 prot_G01546 → Adenosine 5-diphosphate + Fructose 1,6-bisphosphate in the chloroplast. ATP:D-fructose-6-phosphate 1-phosphotransferase (EC 2.7.1.11), encoded by ATShahdara_5G60170.
- Adenosine 5-diphosphate + 3-Phospho-D-glyceroyl phosphate + 0.00436427 prot_G00405 → Adenosine 5-triphosphate + 3-Phosphoglycerate in the chloroplast. ATP:3-phospho-D-glycerate 1-phosphotransferase (reversible) (EC 2.7.2.3), encoded by ATShahdara_1G51520.
- Adenosine 5-triphosphate + 3-Phosphoglycerate + 0.135668 prot_G00405 → Adenosine 5-diphosphate + 3-Phospho-D-glyceroyl phosphate in the chloroplast. ATP:3-phospho-D-glycerate 1-phosphotransferase (EC 2.7.2.3), encoded by ATShahdara_1G51520.
- Adenosine 5-diphosphate + 3-Phospho-D-glyceroyl phosphate + 0.00436922 prot_G00780 → Adenosine 5-triphosphate + 3-Phosphoglycerate in the chloroplast. ATP:3-phospho-D-glycerate 1-phosphotransferase (reversible) (EC 2.7.2.3), encoded by ATShahdara_3G20990.
- Adenosine 5-triphosphate + 3-Phosphoglycerate + 0.135823 prot_G00780 → Adenosine 5-diphosphate + 3-Phospho-D-glyceroyl phosphate in the chloroplast. ATP:3-phospho-D-glycerate 1-phosphotransferase (EC 2.7.2.3), encoded by ATShahdara_3G20990.
- NADH + H+, proton + 3-Phospho-D-glyceroyl phosphate + 0.140667 prot_G00057 → Orthophosphate + Glyceraldehyde 3-phosphate + NAD+ in the chloroplast. D-glyceraldehyde-3-phosphate:NAD+ oxidoreductase (phosphorylating) (reversible) (EC 1.2.1.12, 1.2.1.59), encoded by ATShahdara_1G25020.
- Glyceraldehyde 3-phosphate + 0.00227585 prot_G00588 → glycerone phosphate in the chloroplast. D-glyceraldehyde-3-phosphate aldose-ketose-isomerase (EC 5.3.1.1), encoded by ATShahdara_2G20520.
- glycerone phosphate + 0.00710571 prot_G00588 → Glyceraldehyde 3-phosphate in the chloroplast. D-glyceraldehyde-3-phosphate aldose-ketose-isomerase (reversible) (EC 5.3.1.1), encoded by ATShahdara_2G20520.
- H2O, water + NADP+ + Glyceraldehyde 3-phosphate + 0.447731 prot_standard → NADPH + 2 H+, proton + 3-Phosphoglycerate in the chloroplast. D-glyceraldehyde 3-phosphate:NADP+ oxidoreductase (EC 1.2.1.9, 1.2.1.90), no gene assigned. Imported from aragem model, gpr from Uniprot
- NADH + H+, proton + 3-Phospho-D-glyceroyl phosphate + 0.140475 prot_G00117 → Orthophosphate + Glyceraldehyde 3-phosphate + NAD+ in the chloroplast. D-glyceraldehyde-3-phosphate:NAD+ oxidoreductase (phosphorylating) (reversible) (EC 1.2.1.12, 1.2.1.59), encoded by ATShahdara_1G71490.
- Orthophosphate + Glyceraldehyde 3-phosphate + NAD+ + 0.0862292 prot_G00057 → NADH + H+, proton + 3-Phospho-D-glyceroyl phosphate in the chloroplast. D-glyceraldehyde-3-phosphate:NAD+ oxidoreductase (phosphorylating) (EC 1.2.1.12, 1.2.1.59), encoded by ATShahdara_1G25020.
- 4 H+, proton + glycerone phosphate + Glyceraldehyde 3-phosphate + 1.22417 prot_G00430 → Fructose 1,6-bisphosphate in the chloroplast. D-fructose-1,6-bisphosphate D-glyceraldehyde-3-phosphate-lyase (glycerone-phosphate-forming) (reversible) (EC 4.1.2.13), encoded by ATShahdara_2G10110.
- Fructose 1,6-bisphosphate + 0.151835 prot_G00430 → 4 H+, proton + glycerone phosphate + Glyceraldehyde 3-phosphate in the chloroplast. D-fructose-1,6-bisphosphate D-glyceraldehyde-3-phosphate-lyase (glycerone-phosphate-forming) (EC 4.1.2.13), encoded by ATShahdara_2G10110.
- 4 H+, proton + glycerone phosphate + Glyceraldehyde 3-phosphate + 1.24014 prot_G00517 → Fructose 1,6-bisphosphate in the chloroplast. D-fructose-1,6-bisphosphate D-glyceraldehyde-3-phosphate-lyase (glycerone-phosphate-forming) (reversible) (EC 4.1.2.13), encoded by ATShahdara_2G20670.
- Fructose 1,6-bisphosphate + 0.153816 prot_G00517 → 4 H+, proton + glycerone phosphate + Glyceraldehyde 3-phosphate in the chloroplast. D-fructose-1,6-bisphosphate D-glyceraldehyde-3-phosphate-lyase (glycerone-phosphate-forming) (EC 4.1.2.13), encoded by ATShahdara_2G20670.
- 4 H+, proton + glycerone phosphate + Glyceraldehyde 3-phosphate + 1.24274 prot_G01001 → Fructose 1,6-bisphosphate in the chloroplast. D-fructose-1,6-bisphosphate D-glyceraldehyde-3-phosphate-lyase (glycerone-phosphate-forming) (reversible) (EC 4.1.2.13), encoded by ATShahdara_4G45900.
- Fructose 1,6-bisphosphate + 0.154139 prot_G01001 → 4 H+, proton + glycerone phosphate + Glyceraldehyde 3-phosphate in the chloroplast. D-fructose-1,6-bisphosphate D-glyceraldehyde-3-phosphate-lyase (glycerone-phosphate-forming) (EC 4.1.2.13), encoded by ATShahdara_4G45900.
- Orthophosphate + Glyceraldehyde 3-phosphate + NAD+ + 0.0861111 prot_G00117 → NADH + H+, proton + 3-Phospho-D-glyceroyl phosphate in the chloroplast. D-glyceraldehyde-3-phosphate:NAD+ oxidoreductase (phosphorylating) (EC 1.2.1.12, 1.2.1.59), encoded by ATShahdara_1G71490.
- 3-Phosphoglycerate + 0.0163716 prot_G00115 → 2-Phosphoglycerate in the chloroplast. D-phosphoglycerate 2,3-phosphomutase (reversible) (EC 5.4.2.11, 5.4.2.12), encoded by ATShahdara_1G30550.
- 2-Phosphoglycerate + 0.0517307 prot_G00307 → H2O, water + Phosphoenolpyruvate in the chloroplast. 2-phospho-D-glycerate hydro-lyase (phosphoenolpyruvate-forming) (EC 4.2.1.11), encoded by ATShahdara_1G66280.
- H2O, water + Phosphoenolpyruvate + 0.349224 prot_G00307 → 2-Phosphoglycerate in the chloroplast. 2-phospho-D-glycerate hydro-lyase (phosphoenolpyruvate-forming) (reversible) (EC 4.2.1.11), encoded by ATShahdara_1G66280.
- 2-Phosphoglycerate + 0.00271155 prot_G00115 → 3-Phosphoglycerate in the chloroplast. D-phosphoglycerate 2,3-phosphomutase (EC 5.4.2.11, 5.4.2.12), encoded by ATShahdara_1G30550.
- 3-Phosphoglycerate + 0.016358 prot_G00276 → 2-Phosphoglycerate in the chloroplast. D-phosphoglycerate 2,3-phosphomutase (reversible) (EC 5.4.2.11, 5.4.2.12), encoded by ATShahdara_1G70050.
- 2-Phosphoglycerate + 0.00270929 prot_G00276 → 3-Phosphoglycerate in the chloroplast. D-phosphoglycerate 2,3-phosphomutase (EC 5.4.2.11, 5.4.2.12), encoded by ATShahdara_1G70050.

Genes: ATShahdara_1G38980, ATShahdara_3G32250, ATShahdara_5G51760, ATShahdara_1G66280, ATShahdara_2G21640, ATShahdara_5G60170, ATShahdara_2G20520, ATShahdara_1G25020, ATShahdara_1G71490, ATShahdara_2G10110, ATShahdara_2G20670, ATShahdara_4G45900, ATShahdara_1G51520, ATShahdara_3G20990, ATShahdara_1G30550, ATShahdara_1G70050